SRR22360839_bin.5 (ParkinsonLab/Chicken_microbiome): D-phenylglycine degradation
Organism: an organism or community that the file does not name
6 reactions and 1 gene.

1. 4-hydroxybenzaldehyde:NAD+ oxidoreductase, EC 1.2.1.28
   H2O + NAD + p-Hydroxybenzaldehyde <-> 2 H+ + NADH + 4-Hydroxybenzoate  (cytosol)
   Genes: k141_16491_4654_3221
   KEGG R01293; MetaNetX MNXR105209

2. Benzaldehyde:NAD+ oxidoreductase, EC 1.2.1.28
   H2O + NAD + Benzaldehyde <-> 2 H+ + NADH + Benzoate  (cytosol)
   Genes: k141_16491_4654_3221
   KEGG R01419, R01486; MetaNetX MNXR96365

3. p-Methylbenzaldehyde:NADP+ oxidoreductase, EC 1.2.1.28
   H2O + NADP + p-Tolualdehyde <-> 2 H+ + NADPH + Toluate  (cytosol)
   Genes: k141_16491_4654_3221
   KEGG R05289; MetaNetX MNXR109459

4. rxn03934, EC 1.2.1.28
   H2O + NADP + o-Tolualdehyde <-> 2 H+ + NADPH + o-Toluate  (cytosol)
   Genes: k141_16491_4654_3221
   KEGG R05663; MetaNetX MNXR109745

5. rxn03935, EC 1.2.1.28
   H2O + NADP + m-Tolualdehyde <-> 2 H+ + NADPH + m-toluate  (cytosol)
   Genes: k141_16491_4654_3221
   KEGG R05664; MetaNetX MNXR109746

6. 3-hydroxybenzaldehyde:NAD+ oxidoreductase, EC 1.2.1.28
   H2O + NAD + 3-Hydroxybenzaldehyde <-> 2 H+ + NADH + 3-Hydroxybenzoate  (cytosol)
   Genes: k141_16491_4654_3221
   KEGG R07667; MetaNetX MNXR111262